A KEGG organism pathway
Organism: Acinetobacter sp. A1-4-2 (Prokaryotes > Bacteria > other Gammaproteobacteria > Acinetobacter)
Genes are placed on KEGG's reference pathway by orthology. The organism may not use every step.
Only part of this genome's gene assignments is listed here.

Reaction sequence 1 (genes listed for only part of it)
1. Palmitoyl-CoA => trans-Hexadec-2-enoyl-CoA. Reaction R01279.
2. trans-Hexadec-2-enoyl-CoA <=> (S)-3-Hydroxyhexadecanoyl-CoA. (S)-3-Hydroxyhexadecanoyl-CoA <=> trans-Hexadec-2-enoyl-CoA + H2O (R04738, EC 4.2.1.17). Catalysed by 3-hydroxyacyl-CoA dehydrogenase / enoyl-CoA hydratase / 3-hydroxybutyryl-CoA epimerase / enoyl-CoA isomerase: fadB (ABJ384_01060).
3. (S)-3-Hydroxyhexadecanoyl-CoA <=> 3-Oxopalmitoyl-CoA. (S)-3-Hydroxyhexadecanoyl-CoA + NAD+ <=> 3-Oxopalmitoyl-CoA + NADH + H+ (R04737, EC 1.1.1.35). Catalysed by 3-hydroxyacyl-CoA dehydrogenase / enoyl-CoA hydratase / 3-hydroxybutyryl-CoA epimerase / enoyl-CoA isomerase: fadB.
4. 3-Oxopalmitoyl-CoA <=> Tetradecanoyl-CoA + Acetyl-CoA. Tetradecanoyl-CoA + Acetyl-CoA <=> CoA + 3-Oxopalmitoyl-CoA (R03991, EC 2.3.1.16). Catalysed by acetyl-CoA acyltransferase: fadA (ABJ384_01055).
5. Tetradecanoyl-CoA => trans-Tetradec-2-enoyl-CoA. Reaction R03990.
6. trans-Tetradec-2-enoyl-CoA <=> (S)-3-Hydroxytetradecanoyl-CoA. (S)-3-Hydroxytetradecanoyl-CoA <=> trans-Tetradec-2-enoyl-CoA + H2O (R04740, EC 4.2.1.17). Catalysed by 3-hydroxyacyl-CoA dehydrogenase / enoyl-CoA hydratase / 3-hydroxybutyryl-CoA epimerase / enoyl-CoA isomerase: fadB.
7. (S)-3-Hydroxytetradecanoyl-CoA <=> 3-Oxotetradecanoyl-CoA. (S)-3-Hydroxytetradecanoyl-CoA + NAD+ <=> 3-Oxotetradecanoyl-CoA + NADH (R04739, EC 1.1.1.35). Catalysed by 3-hydroxyacyl-CoA dehydrogenase / enoyl-CoA hydratase / 3-hydroxybutyryl-CoA epimerase / enoyl-CoA isomerase: fadB.
8. 3-Oxotetradecanoyl-CoA <=> Lauroyl-CoA + Acetyl-CoA. Lauroyl-CoA + Acetyl-CoA <=> CoA + 3-Oxotetradecanoyl-CoA (R03858, EC 2.3.1.16). Catalysed by acetyl-CoA acyltransferase: fadA.
9. Lauroyl-CoA => 2-trans-Dodecenoyl-CoA. Reaction R03857.
10. 2-trans-Dodecenoyl-CoA <=> (S)-3-Hydroxydodecanoyl-CoA. (S)-3-Hydroxydodecanoyl-CoA <=> 2-trans-Dodecenoyl-CoA + H2O (R04170, EC 4.2.1.17). Catalysed by 3-hydroxyacyl-CoA dehydrogenase / enoyl-CoA hydratase / 3-hydroxybutyryl-CoA epimerase / enoyl-CoA isomerase: fadB.
11. (S)-3-Hydroxydodecanoyl-CoA <=> 3-Oxododecanoyl-CoA. (S)-3-Hydroxydodecanoyl-CoA + NAD+ <=> 3-Oxododecanoyl-CoA + NADH + H+ (R04741, EC 1.1.1.35). Catalysed by 3-hydroxyacyl-CoA dehydrogenase / enoyl-CoA hydratase / 3-hydroxybutyryl-CoA epimerase / enoyl-CoA isomerase: fadB.
12. 3-Oxododecanoyl-CoA <=> Decanoyl-CoA + Acetyl-CoA. Decanoyl-CoA + Acetyl-CoA <=> CoA + 3-Oxododecanoyl-CoA (R04742, EC 2.3.1.16). Catalysed by acetyl-CoA acyltransferase: fadA.
13. Decanoyl-CoA => trans-Dec-2-enoyl-CoA. Reaction R04754.
14. trans-Dec-2-enoyl-CoA <=> (S)-Hydroxydecanoyl-CoA. (S)-Hydroxydecanoyl-CoA <=> trans-Dec-2-enoyl-CoA + H2O (R04744, EC 4.2.1.17). Catalysed by 3-hydroxyacyl-CoA dehydrogenase / enoyl-CoA hydratase / 3-hydroxybutyryl-CoA epimerase / enoyl-CoA isomerase: fadB.
15. (S)-Hydroxydecanoyl-CoA <=> 3-Oxodecanoyl-CoA. Reaction R04743.
16. 3-Oxodecanoyl-CoA <=> Octanoyl-CoA + Acetyl-CoA. Octanoyl-CoA + Acetyl-CoA <=> CoA + 3-Oxodecanoyl-CoA (R03778, EC 2.3.1.16). Catalysed by acetyl-CoA acyltransferase: fadA.
17. Octanoyl-CoA => trans-Oct-2-enoyl-CoA. Reaction R03777.
18. trans-Oct-2-enoyl-CoA <=> (S)-3-Hydroxyoctanoyl-CoA. (S)-3-Hydroxyoctanoyl-CoA <=> trans-Oct-2-enoyl-CoA + H2O (R04746, EC 4.2.1.17). Catalysed by 3-hydroxyacyl-CoA dehydrogenase / enoyl-CoA hydratase / 3-hydroxybutyryl-CoA epimerase / enoyl-CoA isomerase: fadB.
19. (S)-3-Hydroxyoctanoyl-CoA <=> 3-Oxooctanoyl-CoA. (S)-3-Hydroxyoctanoyl-CoA + NAD+ <=> 3-Oxooctanoyl-CoA + NADH + H+ (R04745, EC 1.1.1.35). Catalysed by 3-hydroxyacyl-CoA dehydrogenase / enoyl-CoA hydratase / 3-hydroxybutyryl-CoA epimerase / enoyl-CoA isomerase: fadB.
20. 3-Oxooctanoyl-CoA <=> Hexanoyl-CoA + Acetyl-CoA. Hexanoyl-CoA + Acetyl-CoA <=> CoA + 3-Oxooctanoyl-CoA (R04747, EC 2.3.1.16). Catalysed by acetyl-CoA acyltransferase: fadA.
21. Hexanoyl-CoA => trans-Hex-2-enoyl-CoA. Reaction R04751.
22. trans-Hex-2-enoyl-CoA <=> (S)-Hydroxyhexanoyl-CoA. (S)-Hydroxyhexanoyl-CoA <=> trans-Hex-2-enoyl-CoA + H2O (R04749, EC 4.2.1.17). Catalysed by 3-hydroxyacyl-CoA dehydrogenase / enoyl-CoA hydratase / 3-hydroxybutyryl-CoA epimerase / enoyl-CoA isomerase: fadB.
23. (S)-Hydroxyhexanoyl-CoA <=> 3-Oxohexanoyl-CoA. (S)-Hydroxyhexanoyl-CoA + NAD+ <=> 3-Oxohexanoyl-CoA + NADH + H+ (R04748, EC 1.1.1.35). Catalysed by 3-hydroxyacyl-CoA dehydrogenase / enoyl-CoA hydratase / 3-hydroxybutyryl-CoA epimerase / enoyl-CoA isomerase: fadB.
24. 3-Oxohexanoyl-CoA <=> Butanoyl-CoA + Acetyl-CoA. Acetyl-CoA + Butanoyl-CoA <=> CoA + 3-Oxohexanoyl-CoA (R01177, EC 2.3.1.16, 2.3.1.9). Catalysed by acetyl-CoA C-acetyltransferase: ABJ384_07405; acetyl-CoA acyltransferase: fadA.
25. Butanoyl-CoA <=> Crotonoyl-CoA. Reaction R01175.
26. Crotonoyl-CoA <=> (S)-3-Hydroxybutanoyl-CoA. (S)-3-Hydroxybutanoyl-CoA <=> Crotonoyl-CoA + H2O (R03026, EC 4.2.1.17). Catalysed by 3-hydroxyacyl-CoA dehydrogenase / enoyl-CoA hydratase / 3-hydroxybutyryl-CoA epimerase / enoyl-CoA isomerase: fadB.
27. (S)-3-Hydroxybutanoyl-CoA <=> Acetoacetyl-CoA. (S)-3-Hydroxybutanoyl-CoA + NAD+ <=> Acetoacetyl-CoA + NADH + H+ (R01975, EC 1.1.1.35). Catalysed by 3-hydroxyacyl-CoA dehydrogenase / enoyl-CoA hydratase / 3-hydroxybutyryl-CoA epimerase / enoyl-CoA isomerase: fadB.
28. Acetoacetyl-CoA <=> Acetyl-CoA. 2 Acetyl-CoA <=> CoA + Acetoacetyl-CoA (R00238, EC 2.3.1.16, 2.3.1.9). Catalysed by acetyl-CoA C-acetyltransferase: ABJ384_07405; acetyl-CoA acyltransferase: fadA.

Further reactions
* Acetyl-CoA => Malonyl-CoA. ATP + Acetyl-CoA + HCO3- <=> ADP + Orthophosphate + Malonyl-CoA (R00742, EC 6.4.1.2). Catalysed by acetyl-CoA carboxylase, biotin carboxylase subunit: accC (ABJ384_07710); acetyl-CoA carboxylase carboxyl transferase subunit beta: accD (ABJ384_02935); acetyl-CoA carboxylase biotin carboxyl carrier protein: accB (ABJ384_07705).
* Links Stearoyl-CoA and Oleoyl-CoA. Stearoyl-CoA + NADPH + H+ + Oxygen <=> Oleoyl-CoA + NADP+ + 2 H2O (R12048, EC 1.14.19.-). Catalysed by NADPH-dependent stearoyl-CoA 9-desaturase: ABJ384_00250.

Name of this pathway: Fatty acid metabolism - Acinetobacter sp. A1-4-2
KEGG pathway acaz01212
Class: Pathway map

Modules complete in this genome
* beta-Oxidation (M00087)
